A KEGG organism pathway
Organism: Paraburkholderia xenovorans LB400 (Prokaryotes > Bacteria > Betaproteobacteria > Paraburkholderia) (part 1 of 11)
Genes are placed on KEGG's reference pathway by orthology. The organism may not use every step.

Reaction sequence 1
Step 1: Acetyl-[acyl-carrier protein] + Malonyl-[acyl-carrier protein] <=> Acetoacetyl-[acp]. Acetyl-[acyl-carrier protein] + Malonyl-[acyl-carrier protein] <=> Acetoacetyl-[acp] + CO2 + Acyl-carrier protein (R04355, EC 2.3.1.179, 2.3.1.41). Catalysed by 3-oxoacyl-[acyl-carrier-protein] synthase I: Bxe_A0937, Bxe_A0941; 3-oxoacyl-[acyl-carrier-protein] synthase II: Bxe_A0940, Bxe_A1076.
Step 2: Acetoacetyl-[acp] <=> (3R)-3-Hydroxybutanoyl-[acyl-carrier protein]. (3R)-3-Hydroxybutanoyl-[acyl-carrier protein] + NADP+ <=> Acetoacetyl-[acp] + NADPH + H+ (R04533, EC 1.1.1.100). Catalysed by 3-oxoacyl-[acyl-carrier protein] reductase: Bxe_A0939, Bxe_A1074, Bxe_A2099, Bxe_A2114, Bxe_A2692, Bxe_A2775, Bxe_A3012, Bxe_A3257, Bxe_A3402, Bxe_A3531, Bxe_A3610, Bxe_A4098, Bxe_B0266, Bxe_B2157, Bxe_B2664, Bxe_B2694, Bxe_B2728, Bxe_C0589, Bxe_C0591, Bxe_C0616, Bxe_C0900.
Step 3: (3R)-3-Hydroxybutanoyl-[acyl-carrier protein] <=> But-2-enoyl-[acyl-carrier protein]. (3R)-3-Hydroxybutanoyl-[acyl-carrier protein] <=> But-2-enoyl-[acyl-carrier protein] + H2O (R04428, EC 4.2.1.59). Catalysed by 3-hydroxyacyl-[acyl-carrier-protein] dehydratase: Bxe_A1693, Bxe_B0338.
Step 4: But-2-enoyl-[acyl-carrier protein] <=> Butyryl-[acp]. Butyryl-[acp] + NAD+ <=> But-2-enoyl-[acyl-carrier protein] + NADH + H+ (R04429, EC 1.3.1.9). Catalysed by enoyl-[acyl-carrier protein] reductase I: Bxe_A1635, Bxe_B0355, Bxe_C0050; enoyl-[acyl-carrier protein] reductase / trans-2-enoyl-CoA reductase (NAD+): Bxe_A2198. Alternatively: Butyryl-[acp] + NADP+ <=> But-2-enoyl-[acyl-carrier protein] + NADPH + H+ (R04430, EC 1.3.1.10). Catalysed by enoyl-[acyl-carrier protein] reductase I: Bxe_A1635, Bxe_B0355, Bxe_C0050.
Step 5: Butyryl-[acp] + Malonyl-[acyl-carrier protein] <=> 3-Oxohexanoyl-[acp]. Butyryl-[acp] + Malonyl-[acyl-carrier protein] <=> 3-Oxohexanoyl-[acp] + CO2 + Acyl-carrier protein (R04952, EC 2.3.1.179, 2.3.1.41). Catalysed by 3-oxoacyl-[acyl-carrier-protein] synthase I: Bxe_A0937, Bxe_A0941; 3-oxoacyl-[acyl-carrier-protein] synthase II: Bxe_A0940, Bxe_A1076.
Step 6: 3-Oxohexanoyl-[acp] <=> (3R)-3-Hydroxyhexanoyl-[acyl-carrier protein]. (3R)-3-Hydroxyhexanoyl-[acyl-carrier protein] + NADP+ <=> 3-Oxohexanoyl-[acp] + NADPH + H+ (R04953, EC 1.1.1.100). Catalysed by 3-oxoacyl-[acyl-carrier protein] reductase: Bxe_A0939, Bxe_A1074, Bxe_A2099, Bxe_A2114, Bxe_A2692, Bxe_A2775, Bxe_A3012, Bxe_A3257, Bxe_A3402, Bxe_A3531, Bxe_A3610, Bxe_A4098, Bxe_B0266, Bxe_B2157, Bxe_B2664, Bxe_B2694, Bxe_B2728, Bxe_C0589, Bxe_C0591, Bxe_C0616, Bxe_C0900.
Step 7: (3R)-3-Hydroxyhexanoyl-[acyl-carrier protein] <=> trans-Hex-2-enoyl-[acp]. (3R)-3-Hydroxyhexanoyl-[acyl-carrier protein] <=> trans-Hex-2-enoyl-[acp] + H2O (R04954, EC 4.2.1.59). Catalysed by 3-hydroxyacyl-[acyl-carrier-protein] dehydratase: Bxe_A1693, Bxe_B0338.
Step 8: trans-Hex-2-enoyl-[acp] <=> Hexanoyl-[acp]. Hexanoyl-[acp] + NAD+ <=> trans-Hex-2-enoyl-[acp] + NADH + H+ (R04955, EC 1.3.1.9). Catalysed by enoyl-[acyl-carrier protein] reductase I: Bxe_A1635, Bxe_B0355, Bxe_C0050; enoyl-[acyl-carrier protein] reductase / trans-2-enoyl-CoA reductase (NAD+): Bxe_A2198. Alternatively: Hexanoyl-[acp] + NADP+ <=> trans-Hex-2-enoyl-[acp] + NADPH + H+ (R04956, EC 1.3.1.10). Catalysed by enoyl-[acyl-carrier protein] reductase I: Bxe_A1635, Bxe_B0355, Bxe_C0050.
Step 9: Hexanoyl-[acp] + Malonyl-[acyl-carrier protein] <=> 3-Oxooctanoyl-[acp]. Hexanoyl-[acp] + Malonyl-[acyl-carrier protein] <=> 3-Oxooctanoyl-[acp] + CO2 + Acyl-carrier protein (R04957, EC 2.3.1.179, 2.3.1.41). Catalysed by 3-oxoacyl-[acyl-carrier-protein] synthase I: Bxe_A0937, Bxe_A0941; 3-oxoacyl-[acyl-carrier-protein] synthase II: Bxe_A0940, Bxe_A1076.
Step 10: 3-Oxooctanoyl-[acp] <=> (3R)-3-Hydroxyoctanoyl-[acyl-carrier protein]. (3R)-3-Hydroxyoctanoyl-[acyl-carrier protein] + NADP+ <=> 3-Oxooctanoyl-[acp] + NADPH + H+ (R04536, EC 1.1.1.100). Catalysed by 3-oxoacyl-[acyl-carrier protein] reductase: Bxe_A0939, Bxe_A1074, Bxe_A2099, Bxe_A2114, Bxe_A2692, Bxe_A2775, Bxe_A3012, Bxe_A3257, Bxe_A3402, Bxe_A3531, Bxe_A3610, Bxe_A4098, Bxe_B0266, Bxe_B2157, Bxe_B2664, Bxe_B2694, Bxe_B2728, Bxe_C0589, Bxe_C0591, Bxe_C0616, Bxe_C0900.
Step 11: (3R)-3-Hydroxyoctanoyl-[acyl-carrier protein] <=> trans-Oct-2-enoyl-[acp]. (3R)-3-Hydroxyoctanoyl-[acyl-carrier protein] <=> trans-Oct-2-enoyl-[acp] + H2O (R04537, EC 4.2.1.59). Catalysed by 3-hydroxyacyl-[acyl-carrier-protein] dehydratase: Bxe_A1693, Bxe_B0338.
Step 12: trans-Oct-2-enoyl-[acp] <=> Octanoyl-[acp]. Octanoyl-[acp] + NAD+ <=> trans-Oct-2-enoyl-[acp] + NADH + H+ (R04958, EC 1.3.1.9). Catalysed by enoyl-[acyl-carrier protein] reductase I: Bxe_A1635, Bxe_B0355, Bxe_C0050; enoyl-[acyl-carrier protein] reductase / trans-2-enoyl-CoA reductase (NAD+): Bxe_A2198. Alternatively: Octanoyl-[acp] + NADP+ <=> trans-Oct-2-enoyl-[acp] + NADPH + H+ (R04959, EC 1.3.1.10). Catalysed by enoyl-[acyl-carrier protein] reductase I: Bxe_A1635, Bxe_B0355, Bxe_C0050.
Step 13: Octanoyl-[acp] + Malonyl-[acyl-carrier protein] <=> 3-Oxodecanoyl-[acp]. Octanoyl-[acp] + Malonyl-[acyl-carrier protein] <=> 3-Oxodecanoyl-[acp] + CO2 + Acyl-carrier protein (R04960, EC 2.3.1.179, 2.3.1.41). Catalysed by 3-oxoacyl-[acyl-carrier-protein] synthase I: Bxe_A0937, Bxe_A0941; 3-oxoacyl-[acyl-carrier-protein] synthase II: Bxe_A0940, Bxe_A1076.
Step 14: 3-Oxodecanoyl-[acp] <=> (3R)-3-Hydroxydecanoyl-[acyl-carrier protein]. (3R)-3-Hydroxydecanoyl-[acyl-carrier protein] + NADP+ <=> 3-Oxodecanoyl-[acp] + NADPH (R04534, EC 1.1.1.100). Catalysed by 3-oxoacyl-[acyl-carrier protein] reductase: Bxe_A0939, Bxe_A1074, Bxe_A2099, Bxe_A2114, Bxe_A2692, Bxe_A2775, Bxe_A3012, Bxe_A3257, Bxe_A3402, Bxe_A3531, Bxe_A3610, Bxe_A4098, Bxe_B0266, Bxe_B2157, Bxe_B2664, Bxe_B2694, Bxe_B2728, Bxe_C0589, Bxe_C0591, Bxe_C0616, Bxe_C0900.
Step 15: (3R)-3-Hydroxydecanoyl-[acyl-carrier protein] <=> trans-Dec-2-enoyl-[acp]. (3R)-3-Hydroxydecanoyl-[acyl-carrier protein] <=> trans-Dec-2-enoyl-[acp] + H2O (R04535, EC 4.2.1.59). Catalysed by 3-hydroxyacyl-[acyl-carrier-protein] dehydratase: Bxe_A1693, Bxe_B0338.
Step 16: trans-Dec-2-enoyl-[acp] <=> Decanoyl-[acp]. Decanoyl-[acp] + NAD+ <=> trans-Dec-2-enoyl-[acp] + NADH + H+ (R04961, EC 1.3.1.9). Catalysed by enoyl-[acyl-carrier protein] reductase I: Bxe_A1635, Bxe_B0355, Bxe_C0050; enoyl-[acyl-carrier protein] reductase / trans-2-enoyl-CoA reductase (NAD+): Bxe_A2198. Alternatively: Decanoyl-[acp] + NADP+ <=> trans-Dec-2-enoyl-[acp] + NADPH + H+ (R04962, EC 1.3.1.10). Catalysed by enoyl-[acyl-carrier protein] reductase I: Bxe_A1635, Bxe_B0355, Bxe_C0050.
Step 17: Decanoyl-[acp] + Malonyl-[acyl-carrier protein] <=> 3-Oxododecanoyl-[acp]. Decanoyl-[acp] + Malonyl-[acyl-carrier protein] <=> 3-Oxododecanoyl-[acp] + CO2 + Acyl-carrier protein (R04963, EC 2.3.1.179, 2.3.1.41). Catalysed by 3-oxoacyl-[acyl-carrier-protein] synthase I: Bxe_A0937, Bxe_A0941; 3-oxoacyl-[acyl-carrier-protein] synthase II: Bxe_A0940, Bxe_A1076.
Step 18: 3-Oxododecanoyl-[acp] <=> (3R)-3-Hydroxydodecanoyl-[acyl-carrier protein]. (3R)-3-Hydroxydodecanoyl-[acyl-carrier protein] + NADP+ <=> 3-Oxododecanoyl-[acp] + NADPH + H+ (R04964, EC 1.1.1.100). Catalysed by 3-oxoacyl-[acyl-carrier protein] reductase: Bxe_A0939, Bxe_A1074, Bxe_A2099, Bxe_A2114, Bxe_A2692, Bxe_A2775, Bxe_A3012, Bxe_A3257, Bxe_A3402, Bxe_A3531, Bxe_A3610, Bxe_A4098, Bxe_B0266, Bxe_B2157, Bxe_B2664, Bxe_B2694, Bxe_B2728, Bxe_C0589, Bxe_C0591, Bxe_C0616, Bxe_C0900.
Step 19: (3R)-3-Hydroxydodecanoyl-[acyl-carrier protein] <=> trans-Dodec-2-enoyl-[acp]. (3R)-3-Hydroxydodecanoyl-[acyl-carrier protein] <=> trans-Dodec-2-enoyl-[acp] + H2O (R04965, EC 4.2.1.59). Catalysed by 3-hydroxyacyl-[acyl-carrier-protein] dehydratase: Bxe_A1693, Bxe_B0338.
Step 20: trans-Dodec-2-enoyl-[acp] <=> Dodecanoyl-[acyl-carrier protein]. Dodecanoyl-[acyl-carrier protein] + NAD+ <=> trans-Dodec-2-enoyl-[acp] + NADH + H+ (R04724, EC 1.3.1.9). Catalysed by enoyl-[acyl-carrier protein] reductase I: Bxe_A1635, Bxe_B0355, Bxe_C0050; enoyl-[acyl-carrier protein] reductase / trans-2-enoyl-CoA reductase (NAD+): Bxe_A2198. Alternatively: Dodecanoyl-[acyl-carrier protein] + NADP+ <=> trans-Dodec-2-enoyl-[acp] + NADPH + H+ (R04725, EC 1.3.1.10). Catalysed by enoyl-[acyl-carrier protein] reductase I: Bxe_A1635, Bxe_B0355, Bxe_C0050.
Step 21: Dodecanoyl-[acyl-carrier protein] + Malonyl-[acyl-carrier protein] <=> 3-Oxotetradecanoyl-[acp]. Dodecanoyl-[acyl-carrier protein] + Malonyl-[acyl-carrier protein] <=> 3-Oxotetradecanoyl-[acp] + CO2 + Acyl-carrier protein (R04726, EC 2.3.1.179, 2.3.1.41). Catalysed by 3-oxoacyl-[acyl-carrier-protein] synthase I: Bxe_A0937, Bxe_A0941; 3-oxoacyl-[acyl-carrier-protein] synthase II: Bxe_A0940, Bxe_A1076.
Step 22: 3-Oxotetradecanoyl-[acp] <=> (3R)-3-Hydroxytetradecanoyl-[acyl-carrier protein]. (3R)-3-Hydroxytetradecanoyl-[acyl-carrier protein] + NADP+ <=> 3-Oxotetradecanoyl-[acp] + NADPH + H+ (R04566, EC 1.1.1.100). Catalysed by 3-oxoacyl-[acyl-carrier protein] reductase: Bxe_A0939, Bxe_A1074, Bxe_A2099, Bxe_A2114, Bxe_A2692, Bxe_A2775, Bxe_A3012, Bxe_A3257, Bxe_A3402, Bxe_A3531, Bxe_A3610, Bxe_A4098, Bxe_B0266, Bxe_B2157, Bxe_B2664, Bxe_B2694, Bxe_B2728, Bxe_C0589, Bxe_C0591, Bxe_C0616, Bxe_C0900.
Step 23: (3R)-3-Hydroxytetradecanoyl-[acyl-carrier protein] <=> trans-Tetradec-2-enoyl-[acp]. (3R)-3-Hydroxytetradecanoyl-[acyl-carrier protein] <=> trans-Tetradec-2-enoyl-[acp] + H2O (R04568, EC 4.2.1.59). Catalysed by 3-hydroxyacyl-[acyl-carrier-protein] dehydratase: Bxe_A1693, Bxe_B0338.
Step 24: trans-Tetradec-2-enoyl-[acp] <=> Tetradecanoyl-[acp]. Tetradecanoyl-[acp] + NAD+ <=> trans-Tetradec-2-enoyl-[acp] + NADH + H+ (R04966, EC 1.3.1.9). Catalysed by enoyl-[acyl-carrier protein] reductase I: Bxe_A1635, Bxe_B0355, Bxe_C0050; enoyl-[acyl-carrier protein] reductase / trans-2-enoyl-CoA reductase (NAD+): Bxe_A2198. Alternatively: Tetradecanoyl-[acp] + NADP+ <=> trans-Tetradec-2-enoyl-[acp] + NADPH + H+ (R04967, EC 1.3.1.10). Catalysed by enoyl-[acyl-carrier protein] reductase I: Bxe_A1635, Bxe_B0355, Bxe_C0050.
Step 25: Tetradecanoyl-[acp] + Malonyl-[acyl-carrier protein] <=> 3-Oxohexadecanoyl-[acp]. Tetradecanoyl-[acp] + Malonyl-[acyl-carrier protein] <=> 3-Oxohexadecanoyl-[acp] + CO2 + Acyl-carrier protein (R04968, EC 2.3.1.179, 2.3.1.41). Catalysed by 3-oxoacyl-[acyl-carrier-protein] synthase I: Bxe_A0937, Bxe_A0941; 3-oxoacyl-[acyl-carrier-protein] synthase II: Bxe_A0940, Bxe_A1076.
Step 26: 3-Oxohexadecanoyl-[acp] <=> (3R)-3-Hydroxypalmitoyl-[acyl-carrier protein]. (3R)-3-Hydroxypalmitoyl-[acyl-carrier protein] + NADP+ <=> 3-Oxohexadecanoyl-[acp] + NADPH + H+ (R04543, EC 1.1.1.100). Catalysed by 3-oxoacyl-[acyl-carrier protein] reductase: Bxe_A0939, Bxe_A1074, Bxe_A2099, Bxe_A2114, Bxe_A2692, Bxe_A2775, Bxe_A3012, Bxe_A3257, Bxe_A3402, Bxe_A3531, Bxe_A3610, Bxe_A4098, Bxe_B0266, Bxe_B2157, Bxe_B2664, Bxe_B2694, Bxe_B2728, Bxe_C0589, Bxe_C0591, Bxe_C0616, Bxe_C0900.
Step 27: (3R)-3-Hydroxypalmitoyl-[acyl-carrier protein] <=> trans-Hexadec-2-enoyl-[acp]. (3R)-3-Hydroxypalmitoyl-[acyl-carrier protein] <=> trans-Hexadec-2-enoyl-[acp] + H2O (R04544, EC 4.2.1.59). Catalysed by 3-hydroxyacyl-[acyl-carrier-protein] dehydratase: Bxe_A1693, Bxe_B0338.
Step 28: trans-Hexadec-2-enoyl-[acp] <=> Hexadecanoyl-[acp]. Hexadecanoyl-[acp] + NAD+ <=> trans-Hexadec-2-enoyl-[acp] + NADH + H+ (R04969, EC 1.3.1.9). Catalysed by enoyl-[acyl-carrier protein] reductase I: Bxe_A1635, Bxe_B0355, Bxe_C0050; enoyl-[acyl-carrier protein] reductase / trans-2-enoyl-CoA reductase (NAD+): Bxe_A2198. Alternatively: Hexadecanoyl-[acp] + NADP+ <=> trans-Hexadec-2-enoyl-[acp] + NADPH + H+ (R04970, EC 1.3.1.10). Catalysed by enoyl-[acyl-carrier protein] reductase I: Bxe_A1635, Bxe_B0355, Bxe_C0050.

Reaction sequence 2
Step 1: Palmitoyl-CoA <=> trans-Hexadec-2-enoyl-CoA. Palmitoyl-CoA + FAD <=> trans-Hexadec-2-enoyl-CoA + FADH2 (R01279, EC 1.3.8.7, 1.3.8.8, 1.3.99.-). Catalysed by acyl-CoA dehydrogenase: Bxe_A2526, Bxe_A2768, Bxe_A3188, Bxe_B0278, Bxe_B2584, Bxe_B2724, Bxe_B2736, Bxe_B2741, Bxe_C0208, Bxe_C0426, Bxe_C0604, Bxe_C0617, Bxe_C0655, Bxe_C0852; long-chain-acyl-CoA dehydrogenase: Bxe_B2741, Bxe_C0279, Bxe_C0602; acyl-CoA dehydrogenase: Bxe_A2774.
Step 2: trans-Hexadec-2-enoyl-CoA <=> (S)-3-Hydroxyhexadecanoyl-CoA. (S)-3-Hydroxyhexadecanoyl-CoA <=> trans-Hexadec-2-enoyl-CoA + H2O (R04738, EC 4.2.1.17). Catalysed by enoyl-CoA hydratase: Bxe_A0471; 3-hydroxyacyl-CoA dehydrogenase / enoyl-CoA hydratase / 3-hydroxybutyryl-CoA epimerase: Bxe_C0280.
Step 3: (S)-3-Hydroxyhexadecanoyl-CoA <=> 3-Oxopalmitoyl-CoA. (S)-3-Hydroxyhexadecanoyl-CoA + NAD+ <=> 3-Oxopalmitoyl-CoA + NADH + H+ (R04737, EC 1.1.1.35). Catalysed by 3-hydroxyacyl-CoA dehydrogenase / enoyl-CoA hydratase / 3-hydroxybutyryl-CoA epimerase: Bxe_C0280; 3-hydroxyacyl-CoA dehydrogenase: Bxe_A1391, Bxe_A2274, Bxe_A4037.
Step 4: 3-Oxopalmitoyl-CoA <=> Tetradecanoyl-CoA + Acetyl-CoA. Tetradecanoyl-CoA + Acetyl-CoA <=> CoA + 3-Oxopalmitoyl-CoA (R03991, EC 2.3.1.16). Catalysed by acetyl-CoA acyltransferase: Bxe_A2273, Bxe_A2764, Bxe_A4036, Bxe_C0597.
Step 5: Tetradecanoyl-CoA <=> trans-Tetradec-2-enoyl-CoA. Tetradecanoyl-CoA + FAD <=> trans-Tetradec-2-enoyl-CoA + FADH2 (R03990, EC 1.3.8.7, 1.3.8.8, 1.3.99.-). Catalysed by acyl-CoA dehydrogenase: Bxe_A2526, Bxe_A2768, Bxe_A3188, Bxe_B0278, Bxe_B2584, Bxe_B2724, Bxe_B2736, Bxe_B2741, Bxe_C0208, Bxe_C0426, Bxe_C0604, Bxe_C0617, Bxe_C0655, Bxe_C0852; long-chain-acyl-CoA dehydrogenase: Bxe_B2741, Bxe_C0279, Bxe_C0602; acyl-CoA dehydrogenase: Bxe_A2774.
Step 6: trans-Tetradec-2-enoyl-CoA <=> (S)-3-Hydroxytetradecanoyl-CoA. (S)-3-Hydroxytetradecanoyl-CoA <=> trans-Tetradec-2-enoyl-CoA + H2O (R04740, EC 4.2.1.17). Catalysed by enoyl-CoA hydratase: Bxe_A0471; 3-hydroxyacyl-CoA dehydrogenase / enoyl-CoA hydratase / 3-hydroxybutyryl-CoA epimerase: Bxe_C0280.
Step 7: (S)-3-Hydroxytetradecanoyl-CoA <=> 3-Oxotetradecanoyl-CoA. (S)-3-Hydroxytetradecanoyl-CoA + NAD+ <=> 3-Oxotetradecanoyl-CoA + NADH (R04739, EC 1.1.1.35). Catalysed by 3-hydroxyacyl-CoA dehydrogenase / enoyl-CoA hydratase / 3-hydroxybutyryl-CoA epimerase: Bxe_C0280; 3-hydroxyacyl-CoA dehydrogenase: Bxe_A1391, Bxe_A2274, Bxe_A4037.
Step 8: 3-Oxotetradecanoyl-CoA <=> Lauroyl-CoA + Acetyl-CoA. Lauroyl-CoA + Acetyl-CoA <=> CoA + 3-Oxotetradecanoyl-CoA (R03858, EC 2.3.1.16). Catalysed by acetyl-CoA acyltransferase: Bxe_A2273, Bxe_A2764, Bxe_A4036, Bxe_C0597.
Step 9: Lauroyl-CoA <=> 2-trans-Dodecenoyl-CoA. Lauroyl-CoA + FAD <=> 2-trans-Dodecenoyl-CoA + FADH2 (R03857, EC 1.3.8.7, 1.3.8.8, 1.3.99.-). Catalysed by acyl-CoA dehydrogenase: Bxe_A2526, Bxe_A2768, Bxe_A3188, Bxe_B0278, Bxe_B2584, Bxe_B2724, Bxe_B2736, Bxe_B2741, Bxe_C0208, Bxe_C0426, Bxe_C0604, Bxe_C0617, Bxe_C0655, Bxe_C0852; long-chain-acyl-CoA dehydrogenase: Bxe_B2741, Bxe_C0279, Bxe_C0602; acyl-CoA dehydrogenase: Bxe_A2774.
Step 10: 2-trans-Dodecenoyl-CoA <=> (S)-3-Hydroxydodecanoyl-CoA. (S)-3-Hydroxydodecanoyl-CoA <=> 2-trans-Dodecenoyl-CoA + H2O (R04170, EC 4.2.1.17). Catalysed by enoyl-CoA hydratase: Bxe_A0471; 3-hydroxyacyl-CoA dehydrogenase / enoyl-CoA hydratase / 3-hydroxybutyryl-CoA epimerase: Bxe_C0280.
Step 11: (S)-3-Hydroxydodecanoyl-CoA <=> 3-Oxododecanoyl-CoA. (S)-3-Hydroxydodecanoyl-CoA + NAD+ <=> 3-Oxododecanoyl-CoA + NADH + H+ (R04741, EC 1.1.1.35). Catalysed by 3-hydroxyacyl-CoA dehydrogenase / enoyl-CoA hydratase / 3-hydroxybutyryl-CoA epimerase: Bxe_C0280; 3-hydroxyacyl-CoA dehydrogenase: Bxe_A1391, Bxe_A2274, Bxe_A4037.
Step 12: 3-Oxododecanoyl-CoA <=> Decanoyl-CoA + Acetyl-CoA. Decanoyl-CoA + Acetyl-CoA <=> CoA + 3-Oxododecanoyl-CoA (R04742, EC 2.3.1.16). Catalysed by acetyl-CoA acyltransferase: Bxe_A2273, Bxe_A2764, Bxe_A4036, Bxe_C0597.
Step 13: Decanoyl-CoA <=> trans-Dec-2-enoyl-CoA. Decanoyl-CoA + FAD <=> trans-Dec-2-enoyl-CoA + FADH2 (R04754, EC 1.3.8.7, 1.3.8.8, 1.3.99.-). Catalysed by acyl-CoA dehydrogenase: Bxe_A2526, Bxe_A2768, Bxe_A3188, Bxe_B0278, Bxe_B2584, Bxe_B2724, Bxe_B2736, Bxe_B2741, Bxe_C0208, Bxe_C0426, Bxe_C0604, Bxe_C0617, Bxe_C0655, Bxe_C0852; long-chain-acyl-CoA dehydrogenase: Bxe_B2741, Bxe_C0279, Bxe_C0602; acyl-CoA dehydrogenase: Bxe_A2774.
Step 14: trans-Dec-2-enoyl-CoA <=> (S)-Hydroxydecanoyl-CoA. (S)-Hydroxydecanoyl-CoA <=> trans-Dec-2-enoyl-CoA + H2O (R04744, EC 4.2.1.17). Catalysed by enoyl-CoA hydratase: Bxe_A0471; 3-hydroxyacyl-CoA dehydrogenase / enoyl-CoA hydratase / 3-hydroxybutyryl-CoA epimerase: Bxe_C0280.
Step 15: (S)-Hydroxydecanoyl-CoA <=> 3-Oxodecanoyl-CoA. (S)-Hydroxydecanoyl-CoA + NAD+ <=> 3-Oxodecanoyl-CoA + NADH + H+ (R04743, EC 1.1.1.35). Catalysed by 3-hydroxyacyl-CoA dehydrogenase: Bxe_A1391, Bxe_A2274, Bxe_A4037.
Step 16: 3-Oxodecanoyl-CoA <=> Octanoyl-CoA + Acetyl-CoA. Octanoyl-CoA + Acetyl-CoA <=> CoA + 3-Oxodecanoyl-CoA (R03778, EC 2.3.1.16). Catalysed by acetyl-CoA acyltransferase: Bxe_A2273, Bxe_A2764, Bxe_A4036, Bxe_C0597.
Step 17: Octanoyl-CoA <=> trans-Oct-2-enoyl-CoA. Octanoyl-CoA + FAD <=> trans-Oct-2-enoyl-CoA + FADH2 (R03777, EC 1.3.8.7, 1.3.8.8, 1.3.99.-). Catalysed by acyl-CoA dehydrogenase: Bxe_A2526, Bxe_A2768, Bxe_A3188, Bxe_B0278, Bxe_B2584, Bxe_B2724, Bxe_B2736, Bxe_B2741, Bxe_C0208, Bxe_C0426, Bxe_C0604, Bxe_C0617, Bxe_C0655, Bxe_C0852; long-chain-acyl-CoA dehydrogenase: Bxe_B2741, Bxe_C0279, Bxe_C0602; acyl-CoA dehydrogenase: Bxe_A2774.
Step 18: trans-Oct-2-enoyl-CoA <=> (S)-3-Hydroxyoctanoyl-CoA. (S)-3-Hydroxyoctanoyl-CoA <=> trans-Oct-2-enoyl-CoA + H2O (R04746, EC 4.2.1.17). Catalysed by enoyl-CoA hydratase: Bxe_A0471; 3-hydroxyacyl-CoA dehydrogenase / enoyl-CoA hydratase / 3-hydroxybutyryl-CoA epimerase: Bxe_C0280.
Step 19: (S)-3-Hydroxyoctanoyl-CoA <=> 3-Oxooctanoyl-CoA. (S)-3-Hydroxyoctanoyl-CoA + NAD+ <=> 3-Oxooctanoyl-CoA + NADH + H+ (R04745, EC 1.1.1.35). Catalysed by 3-hydroxyacyl-CoA dehydrogenase / enoyl-CoA hydratase / 3-hydroxybutyryl-CoA epimerase: Bxe_C0280; 3-hydroxyacyl-CoA dehydrogenase: Bxe_A1391, Bxe_A2274, Bxe_A4037.
Step 20: 3-Oxooctanoyl-CoA <=> Hexanoyl-CoA + Acetyl-CoA. Hexanoyl-CoA + Acetyl-CoA <=> CoA + 3-Oxooctanoyl-CoA (R04747, EC 2.3.1.16). Catalysed by acetyl-CoA acyltransferase: Bxe_A2273, Bxe_A2764, Bxe_A4036, Bxe_C0597.
Step 21: Hexanoyl-CoA <=> trans-Hex-2-enoyl-CoA. Hexanoyl-CoA + FAD <=> trans-Hex-2-enoyl-CoA + FADH2 (R04751, EC 1.3.8.1, 1.3.8.7, 1.3.8.8, 1.3.99.-). Catalysed by butyryl-CoA dehydrogenase: Bxe_A4257; acyl-CoA dehydrogenase: Bxe_A2526, Bxe_A2768, Bxe_A3188, Bxe_B0278, Bxe_B2584, Bxe_B2724, Bxe_B2736, Bxe_B2741, Bxe_C0208, Bxe_C0426, Bxe_C0604, Bxe_C0617, Bxe_C0655, Bxe_C0852; long-chain-acyl-CoA dehydrogenase: Bxe_B2741, Bxe_C0279, Bxe_C0602; acyl-CoA dehydrogenase: Bxe_A2774.
Step 22: trans-Hex-2-enoyl-CoA <=> (S)-Hydroxyhexanoyl-CoA. (S)-Hydroxyhexanoyl-CoA <=> trans-Hex-2-enoyl-CoA + H2O (R04749, EC 4.2.1.17). Catalysed by enoyl-CoA hydratase: Bxe_A0471; 3-hydroxyacyl-CoA dehydrogenase / enoyl-CoA hydratase / 3-hydroxybutyryl-CoA epimerase: Bxe_C0280.
Step 23: (S)-Hydroxyhexanoyl-CoA <=> 3-Oxohexanoyl-CoA. (S)-Hydroxyhexanoyl-CoA + NAD+ <=> 3-Oxohexanoyl-CoA + NADH + H+ (R04748, EC 1.1.1.35). Catalysed by 3-hydroxyacyl-CoA dehydrogenase / enoyl-CoA hydratase / 3-hydroxybutyryl-CoA epimerase: Bxe_C0280; 3-hydroxyacyl-CoA dehydrogenase: Bxe_A1391, Bxe_A2274, Bxe_A4037.
Step 24: 3-Oxohexanoyl-CoA <=> Butanoyl-CoA + Acetyl-CoA. Acetyl-CoA + Butanoyl-CoA <=> CoA + 3-Oxohexanoyl-CoA (R01177, EC 2.3.1.16, 2.3.1.9). Catalysed by acetyl-CoA C-acetyltransferase: Bxe_A2273, Bxe_A2335, Bxe_A2342, Bxe_A2763, Bxe_A2777, Bxe_A4255, Bxe_B0377, Bxe_B0739, Bxe_C0281, Bxe_C0332, Bxe_C0574, Bxe_C0915; acetyl-CoA acyltransferase: Bxe_A2273, Bxe_A2764, Bxe_A4036, Bxe_C0597.
Step 25: Butanoyl-CoA <=> Crotonoyl-CoA. Butanoyl-CoA + FAD <=> FADH2 + Crotonoyl-CoA (R01175, EC 1.3.8.1, 1.3.8.7, 1.3.99.-). Catalysed by butyryl-CoA dehydrogenase: Bxe_A4257; acyl-CoA dehydrogenase: Bxe_A2526, Bxe_A2768, Bxe_A3188, Bxe_B0278, Bxe_B2584, Bxe_B2724, Bxe_B2736, Bxe_B2741, Bxe_C0208, Bxe_C0426, Bxe_C0604, Bxe_C0617, Bxe_C0655, Bxe_C0852; acyl-CoA dehydrogenase: Bxe_A2774.
Step 26: Crotonoyl-CoA <=> (S)-3-Hydroxybutanoyl-CoA. (S)-3-Hydroxybutanoyl-CoA <=> Crotonoyl-CoA + H2O (R03026, EC 4.2.1.150, 4.2.1.17). Catalysed by enoyl-CoA hydratase: Bxe_A0471; short-chain-enoyl-CoA hydratase: Bxe_C0855, Bxe_C1034; 3-hydroxyacyl-CoA dehydrogenase / enoyl-CoA hydratase / 3-hydroxybutyryl-CoA epimerase: Bxe_C0280.
Step 27: (S)-3-Hydroxybutanoyl-CoA <=> Acetoacetyl-CoA. (S)-3-Hydroxybutanoyl-CoA + NAD+ <=> Acetoacetyl-CoA + NADH + H+ (R01975, EC 1.1.1.35). Catalysed by 3-hydroxyacyl-CoA dehydrogenase / enoyl-CoA hydratase / 3-hydroxybutyryl-CoA epimerase: Bxe_C0280; 3-hydroxyacyl-CoA dehydrogenase: Bxe_A1391, Bxe_A2274, Bxe_A4037.
Step 28: Acetoacetyl-CoA <=> Acetyl-CoA. 2 Acetyl-CoA <=> CoA + Acetoacetyl-CoA (R00238, EC 2.3.1.16, 2.3.1.9). Catalysed by acetyl-CoA C-acetyltransferase: Bxe_A2273, Bxe_A2335, Bxe_A2342, Bxe_A2763, Bxe_A2777, Bxe_A4255, Bxe_B0377, Bxe_B0739, Bxe_C0281, Bxe_C0332, Bxe_C0574, Bxe_C0915; acetyl-CoA acyltransferase: Bxe_A2273, Bxe_A2764, Bxe_A4036, Bxe_C0597.

Reaction sequence 3
Step 1: Acetyl-CoA + Oxaloacetate <=> Citrate. Citrate + CoA <=> Acetyl-CoA + H2O + Oxaloacetate (R00351, EC 2.3.3.1, 2.3.3.5). Catalysed by citrate synthase: Bxe_A0781, Bxe_A1721, Bxe_A2716, Bxe_B1134, Bxe_B2890, Bxe_C0986; 2-methylcitrate synthase: Bxe_B2302, Bxe_B2900.
Step 2: Citrate <=> Isocitrate. Citrate <=> cis-Aconitate + H2O (R01325, EC 4.2.1.3). Catalysed by aconitate hydratase 2 / 2-methylisocitrate dehydratase: Bxe_B1533; aconitate hydratase A / 2-methylisocitrate dehydratase: Bxe_B2903. Then: Isocitrate <=> cis-Aconitate + H2O (R01900, EC 4.2.1.3). Catalysed by aconitate hydratase 2 / 2-methylisocitrate dehydratase: Bxe_B1533; aconitate hydratase A / 2-methylisocitrate dehydratase: Bxe_B2903. Alternatively: Citrate <=> Isocitrate (R01324, EC 4.2.1.3). Catalysed by aconitate hydratase 2 / 2-methylisocitrate dehydratase: Bxe_B1533; aconitate hydratase A / 2-methylisocitrate dehydratase: Bxe_B2903.
Step 3: Isocitrate <=> 2-Oxoglutarate. Isocitrate + NADP+ <=> Oxalosuccinate + NADPH + H+ (R01899, EC 1.1.1.42). Catalysed by isocitrate dehydrogenase: Bxe_A0797, Bxe_B0532. Then: Oxalosuccinate <=> 2-Oxoglutarate + CO2 (R00268, EC 1.1.1.42). Catalysed by isocitrate dehydrogenase: Bxe_A0797, Bxe_B0532. Alternatively: Isocitrate + NADP+ <=> 2-Oxoglutarate + CO2 + NADPH + H+ (R00267, EC 1.1.1.42). Catalysed by isocitrate dehydrogenase: Bxe_A0797, Bxe_B0532. Alternatively: Isocitrate + NAD+ <=> 2-Oxoglutarate + CO2 + NADH + H+ (R00709, EC 1.1.1.41). Catalysed by isocitrate dehydrogenase (NAD+): Bxe_C0665.
Step 4: 2-Oxoglutarate + Enzyme N6-(lipoyl)lysine => [Dihydrolipoyllysine-residue succinyltransferase] S-succinyldihydrolipoyllysine. 2-Oxoglutarate + Thiamin diphosphate <=> 3-Carboxy-1-hydroxypropyl-ThPP + CO2 (R00621, EC 1.2.4.2). Catalysed by 2-oxoglutarate dehydrogenase E1 component: Bxe_A2812. Then: 3-Carboxy-1-hydroxypropyl-ThPP + Enzyme N6-(lipoyl)lysine <=> [Dihydrolipoyllysine-residue succinyltransferase] S-succinyldihydrolipoyllysine + Thiamin diphosphate (R03316, EC 1.2.4.2). Catalysed by 2-oxoglutarate dehydrogenase E1 component: Bxe_A2812. Alternatively: 2-Oxoglutarate + Enzyme N6-(lipoyl)lysine <=> [Dihydrolipoyllysine-residue succinyltransferase] S-succinyldihydrolipoyllysine + CO2 (R01700, EC 1.2.4.2). Catalysed by 2-oxoglutarate dehydrogenase E1 component: Bxe_A2812.
Step 5: [Dihydrolipoyllysine-residue succinyltransferase] S-succinyldihydrolipoyllysine => Succinyl-CoA + Enzyme N6-(dihydrolipoyl)lysine. Succinyl-CoA + Enzyme N6-(dihydrolipoyl)lysine <=> CoA + [Dihydrolipoyllysine-residue succinyltransferase] S-succinyldihydrolipoyllysine (R02570, EC 2.3.1.61). Catalysed by 2-oxoglutarate dehydrogenase E2 component (dihydrolipoamide succinyltransferase): Bxe_A2811.
Step 6: Enzyme N6-(dihydrolipoyl)lysine <=> Enzyme N6-(lipoyl)lysine. Enzyme N6-(dihydrolipoyl)lysine + NAD+ <=> Enzyme N6-(lipoyl)lysine + NADH + H+ (R07618, EC 1.8.1.4). Catalysed by dihydrolipoyl dehydrogenase: Bxe_A1543, Bxe_A2810, Bxe_B0582, Bxe_C0853.
Step 7: Succinyl-CoA <=> Succinate. ATP + Succinate + CoA <=> ADP + Orthophosphate + Succinyl-CoA (R00405, EC 6.2.1.5). Catalysed by succinyl-CoA synthetase alpha subunit: Bxe_A0675; succinyl-CoA synthetase beta subunit: Bxe_A0674. Alternatively: Succinyl-CoA + Acetate <=> Acetyl-CoA + Succinate (R10343, EC 2.8.3.18). Catalysed by succinyl-CoA:acetate CoA-transferase: Bxe_B0292, Bxe_B0397, Bxe_B1860.
Step 8: Succinate <=> Fumarate. Quinone + Succinate <=> Hydroquinone + Fumarate (R02164, EC 1.3.5.1). Catalysed by succinate dehydrogenase flavoprotein subunit: Bxe_B2893; succinate dehydrogenase iron-sulfur subunit: Bxe_B2892; succinate dehydrogenase cytochrome b subunit: Bxe_B2895; succinate dehydrogenase membrane anchor subunit: Bxe_B2894.
Step 9: Fumarate <=> (S)-Malate. (S)-Malate <=> Fumarate + H2O (R01082, EC 4.2.1.2). Catalysed by fumarate hydratase, class I: Bxe_A3136; fumarate hydratase, class II: Bxe_A1038.
Step 10: (S)-Malate <=> Oxaloacetate. (S)-Malate + NAD+ <=> Oxaloacetate + NADH + H+ (R00342, EC 1.1.1.37). Catalysed by malate dehydrogenase: Bxe_B2898.

Reaction sequence 4
Step 1: CO2 + D-Ribulose 1,5-bisphosphate <=> 3-Phospho-D-glycerate. D-Ribulose 1,5-bisphosphate + CO2 + H2O <=> 2 3-Phospho-D-glycerate (R00024, EC 4.1.1.39). Catalysed by ribulose-bisphosphate carboxylase large chain: Bxe_B2453; ribulose-bisphosphate carboxylase small chain: Bxe_B2452.
Step 2: 3-Phospho-D-glycerate <=> 3-Phospho-D-glyceroyl phosphate. ATP + 3-Phospho-D-glycerate <=> ADP + 3-Phospho-D-glyceroyl phosphate (R01512, EC 2.7.2.3). Catalysed by phosphoglycerate kinase: Bxe_A0689.
Step 3: 3-Phospho-D-glyceroyl phosphate <=> D-Glyceraldehyde 3-phosphate. D-Glyceraldehyde 3-phosphate + Orthophosphate + NAD+ <=> 3-Phospho-D-glyceroyl phosphate + NADH + H+ (R01061, EC 1.2.1.12). Catalysed by glyceraldehyde 3-phosphate dehydrogenase (phosphorylating): Bxe_A0566.
Step 4: D-Glyceraldehyde 3-phosphate <=> Glycerone phosphate (R01015, EC 5.3.1.1). Catalysed by triosephosphate isomerase (TIM): Bxe_A3216.
Step 5: D-Glyceraldehyde 3-phosphate + Glycerone phosphate <=> D-Fructose 1,6-bisphosphate. D-Fructose 1,6-bisphosphate <=> Glycerone phosphate + D-Glyceraldehyde 3-phosphate (R01068, EC 4.1.2.13). Catalysed by fructose-bisphosphate aldolase, class I: Bxe_B1334; fructose-bisphosphate aldolase, class II: Bxe_A0691, Bxe_B2447.
Step 6: D-Fructose 1,6-bisphosphate <=> D-Fructose 6-phosphate. D-Fructose 1,6-bisphosphate + H2O <=> D-Fructose 6-phosphate + Orthophosphate (R00762, EC 3.1.3.11). Catalysed by fructose-1,6-bisphosphatase I / sedoheptulose-1,7-bisphosphatase: Bxe_B2450; fructose-1,6-bisphosphatase I: Bxe_B2450, Bxe_A0920.
Step 7: D-Fructose 6-phosphate + D-Glyceraldehyde 3-phosphate <=> D-Erythrose 4-phosphate + D-Xylulose 5-phosphate (R01067, EC 2.2.1.1). Catalysed by transketolase: Bxe_A0565, Bxe_B1309, Bxe_B2448, Bxe_B2699.
Step 8: D-Erythrose 4-phosphate + Glycerone phosphate <=> Sedoheptulose 1,7-bisphosphate. Sedoheptulose 1,7-bisphosphate <=> Glycerone phosphate + D-Erythrose 4-phosphate (R01829, EC 4.1.2.13). Catalysed by fructose-bisphosphate aldolase, class I: Bxe_B1334; fructose-bisphosphate aldolase, class II: Bxe_A0691, Bxe_B2447.
Step 9: From the product of step 7: D-Erythrose 4-phosphate + D-Fructose 6-phosphate <=> Sedoheptulose 7-phosphate + D-Glyceraldehyde 3-phosphate. Sedoheptulose 7-phosphate + D-Glyceraldehyde 3-phosphate <=> D-Erythrose 4-phosphate + D-Fructose 6-phosphate (R08575, EC 2.2.1.2). Catalysed by transaldolase: Bxe_A3318.
Step 10: From the product of step 8: Sedoheptulose 1,7-bisphosphate <=> Sedoheptulose 7-phosphate. Sedoheptulose 1,7-bisphosphate + H2O <=> Sedoheptulose 7-phosphate + Orthophosphate (R01845, EC 3.1.3.11, 3.1.3.37). Catalysed by fructose-1,6-bisphosphatase I / sedoheptulose-1,7-bisphosphatase: Bxe_B2450.
Step 11: Sedoheptulose 7-phosphate + D-Glyceraldehyde 3-phosphate <=> D-Ribose 5-phosphate + D-Xylulose 5-phosphate (R01641, EC 2.2.1.1). Catalysed by transketolase: Bxe_A0565, Bxe_B1309, Bxe_B2448, Bxe_B2699.
Step 12: D-Ribose 5-phosphate <=> D-Ribulose 5-phosphate (R01056, EC 5.3.1.6). Catalysed by ribose 5-phosphate isomerase A: Bxe_A2538.
Step 13: From the product of step 11: D-Xylulose 5-phosphate <=> D-Ribulose 5-phosphate. D-Ribulose 5-phosphate <=> D-Xylulose 5-phosphate (R01529, EC 5.1.3.1). Catalysed by ribulose-phosphate 3-epimerase: Bxe_A0463, Bxe_B2446.
Step 14: D-Ribulose 5-phosphate <=> D-Ribulose 1,5-bisphosphate. ATP + D-Ribulose 5-phosphate <=> ADP + D-Ribulose 1,5-bisphosphate (R01523, EC 2.7.1.19). Catalysed by phosphoribulokinase: Bxe_B2449.

Reaction sequence 5
Step 1: GTP <=> Formamidopyrimidine nucleoside triphosphate. GTP + H2O <=> Formamidopyrimidine nucleoside triphosphate (R00428, EC 3.5.4.16). Catalysed by GTP cyclohydrolase IA: Bxe_B0641; GTP cyclohydrolase IB: Bxe_B2826.
Step 2: Formamidopyrimidine nucleoside triphosphate <=> 2,5-Diaminopyrimidine nucleoside triphosphate. Formamidopyrimidine nucleoside triphosphate + H2O <=> 2,5-Diaminopyrimidine nucleoside triphosphate + Formate (R05046, EC 3.5.4.16). Catalysed by GTP cyclohydrolase IA: Bxe_B0641; GTP cyclohydrolase IB: Bxe_B2826.
Step 3: 2,5-Diaminopyrimidine nucleoside triphosphate <=> 2,5-Diamino-6-(5'-triphosphoryl-3',4'-trihydroxy-2'-oxopentyl)-amino-4-oxopyrimidine (R05048, EC 3.5.4.16). Catalysed by GTP cyclohydrolase IA: Bxe_B0641; GTP cyclohydrolase IB: Bxe_B2826.

Name of this pathway: Metabolic pathways - Paraburkholderia xenovorans LB400
KEGG pathway bxe01100
Class: Pathway map
